Carbon metabolism - Shewanella sp. W3-18-1
KEGG pathway shw01200
Organism: Shewanella sp. W3-18-1 (Prokaryotes > Bacteria > other Gammaproteobacteria > Shewanella)
Genes are placed on KEGG's reference pathway by orthology. The organism may not use every step.
Class: Pathway map

## Pentose phosphate pathway (Pentose phosphate cycle) (module M00004, complete in this genome)
1. beta-D-Glucose 6-phosphate => D-Glucono-1,5-lactone 6-phosphate. beta-D-Glucose 6-phosphate + NADP+ <=> D-Glucono-1,5-lactone 6-phosphate + NADPH + H+ (R02736, EC 1.1.1.363, 1.1.1.49). Catalysed by glucose-6-phosphate 1-dehydrogenase: Sputw3181_2142. Alternatively: beta-D-Glucose 6-phosphate + NAD+ <=> D-Glucono-1,5-lactone 6-phosphate + NADH + H+ (R10907, EC 1.1.1.363). Catalysed by glucose-6-phosphate 1-dehydrogenase: Sputw3181_2142.
2. D-Glucono-1,5-lactone 6-phosphate => 6-Phospho-D-gluconate. D-Glucono-1,5-lactone 6-phosphate + H2O <=> 6-Phospho-D-gluconate (R02035, EC 3.1.1.31). Catalysed by 6-phosphogluconolactonase: Sputw3181_2141.
3. 6-Phospho-D-gluconate => D-Ribulose 5-phosphate. 6-Phospho-D-gluconate + NADP+ <=> D-Ribulose 5-phosphate + CO2 + NADPH + H+ (R01528, EC 1.1.1.44). Catalysed by 6-phosphogluconate dehydrogenase: Sputw3181_2302. Alternatively: 6-Phospho-D-gluconate + NAD+ <=> D-Ribulose 5-phosphate + CO2 + NADH + H+ (R10221, EC 1.1.1.343). Catalysed by 6-phosphogluconate dehydrogenase: Sputw3181_2302.
4. D-Ribulose 5-phosphate <=> D-Xylulose 5-phosphate (R01529, EC 5.1.3.1). Catalysed by ribulose-phosphate 3-epimerase: Sputw3181_3842.
5. From the product of step 3: D-Ribulose 5-phosphate <=> D-Ribose 5-phosphate. D-Ribose 5-phosphate <=> D-Ribulose 5-phosphate (R01056, EC 5.3.1.6). Catalysed by ribose 5-phosphate isomerase A: Sputw3181_1013.
6. D-Ribose 5-phosphate + D-Xylulose 5-phosphate <=> Sedoheptulose 7-phosphate + D-Glyceraldehyde 3-phosphate. Sedoheptulose 7-phosphate + D-Glyceraldehyde 3-phosphate <=> D-Ribose 5-phosphate + D-Xylulose 5-phosphate (R01641, EC 2.2.1.1). Catalysed by transketolase: Sputw3181_3301.
7. Sedoheptulose 7-phosphate + D-Glyceraldehyde 3-phosphate <=> D-Erythrose 4-phosphate + D-Fructose 6-phosphate (R08575, EC 2.2.1.2). Catalysed by transaldolase: Sputw3181_3116.
8. D-Erythrose 4-phosphate + D-Xylulose 5-phosphate <=> D-Fructose 6-phosphate + D-Glyceraldehyde 3-phosphate. D-Fructose 6-phosphate + D-Glyceraldehyde 3-phosphate <=> D-Erythrose 4-phosphate + D-Xylulose 5-phosphate (R01067, EC 2.2.1.1). Catalysed by transketolase: Sputw3181_3301.
9. D-Fructose 6-phosphate <=> alpha-D-Glucose 6-phosphate. alpha-D-Glucose 6-phosphate <=> D-Fructose 6-phosphate (R13199, EC 5.3.1.9). Catalysed by glucose-6-phosphate isomerase: Sputw3181_3117.
10. alpha-D-Glucose 6-phosphate <=> beta-D-Glucose 6-phosphate (R02739, EC 5.3.1.9). Catalysed by glucose-6-phosphate isomerase: Sputw3181_3117.

## Citrate cycle (TCA cycle, Krebs cycle) (module M00009, complete in this genome)
1. Acetyl-CoA + Oxaloacetate <=> Citrate. Citrate + CoA <=> Acetyl-CoA + H2O + Oxaloacetate (R00351, EC 2.3.3.1, 2.3.3.5). Catalysed by citrate synthase: Sputw3181_1734; 2-methylcitrate synthase: Sputw3181_3785.
2. Citrate => Isocitrate. Citrate <=> cis-Aconitate + H2O (R01325, EC 4.2.1.3). Catalysed by aconitate hydratase 2 / 2-methylisocitrate dehydratase: Sputw3181_0534. Then: Isocitrate <=> cis-Aconitate + H2O (R01900, EC 4.2.1.3). Catalysed by aconitate hydratase 2 / 2-methylisocitrate dehydratase: Sputw3181_0534. Alternatively: Citrate <=> Isocitrate (R01324, EC 4.2.1.3). Catalysed by aconitate hydratase 2 / 2-methylisocitrate dehydratase: Sputw3181_0534.
3. Isocitrate => 2-Oxoglutarate. Isocitrate + NADP+ <=> Oxalosuccinate + NADPH + H+ (R01899, EC 1.1.1.42). Catalysed by isocitrate dehydrogenase: Sputw3181_1779. Then: Oxalosuccinate <=> 2-Oxoglutarate + CO2 (R00268, EC 1.1.1.42). Catalysed by isocitrate dehydrogenase: Sputw3181_1779. Alternatively: Isocitrate + NADP+ <=> 2-Oxoglutarate + CO2 + NADPH + H+ (R00267, EC 1.1.1.42). Catalysed by isocitrate dehydrogenase: Sputw3181_1779. Alternatively: Isocitrate + NAD+ <=> 2-Oxoglutarate + CO2 + NADH + H+ (R00709, EC 1.1.1.41). Catalysed by isocitrate dehydrogenase (NAD+): Sputw3181_2820.
4. 2-Oxoglutarate + Enzyme N6-(lipoyl)lysine => [Dihydrolipoyllysine-residue succinyltransferase] S-succinyldihydrolipoyllysine. 2-Oxoglutarate + Thiamin diphosphate <=> 3-Carboxy-1-hydroxypropyl-ThPP + CO2 (R00621, EC 1.2.4.2). Catalysed by 2-oxoglutarate dehydrogenase E1 component: Sputw3181_1739. Then: 3-Carboxy-1-hydroxypropyl-ThPP + Enzyme N6-(lipoyl)lysine <=> [Dihydrolipoyllysine-residue succinyltransferase] S-succinyldihydrolipoyllysine + Thiamin diphosphate (R03316, EC 1.2.4.2). Catalysed by 2-oxoglutarate dehydrogenase E1 component: Sputw3181_1739. Alternatively: 2-Oxoglutarate + Enzyme N6-(lipoyl)lysine <=> [Dihydrolipoyllysine-residue succinyltransferase] S-succinyldihydrolipoyllysine + CO2 (R01700, EC 1.2.4.2). Catalysed by 2-oxoglutarate dehydrogenase E1 component: Sputw3181_1739.
5. [Dihydrolipoyllysine-residue succinyltransferase] S-succinyldihydrolipoyllysine => Succinyl-CoA + Enzyme N6-(dihydrolipoyl)lysine. Succinyl-CoA + Enzyme N6-(dihydrolipoyl)lysine <=> CoA + [Dihydrolipoyllysine-residue succinyltransferase] S-succinyldihydrolipoyllysine (R02570, EC 2.3.1.61). Catalysed by 2-oxoglutarate dehydrogenase E2 component (dihydrolipoamide succinyltransferase): Sputw3181_1740.
6. Enzyme N6-(dihydrolipoyl)lysine => Enzyme N6-(lipoyl)lysine. Enzyme N6-(dihydrolipoyl)lysine + NAD+ <=> Enzyme N6-(lipoyl)lysine + NADH + H+ (R07618, EC 1.8.1.4). Catalysed by dihydrolipoyl dehydrogenase: Sputw3181_0528.
7. Succinyl-CoA <=> Succinate. ATP + Succinate + CoA <=> ADP + Orthophosphate + Succinyl-CoA (R00405, EC 6.2.1.5). Catalysed by succinyl-CoA synthetase alpha subunit: Sputw3181_1742; succinyl-CoA synthetase beta subunit: Sputw3181_1741.
8. Succinate <=> Fumarate. Quinone + Succinate <=> Hydroquinone + Fumarate (R02164, EC 1.3.5.1). Catalysed by succinate dehydrogenase flavoprotein subunit: Sputw3181_1737; succinate dehydrogenase iron-sulfur subunit: Sputw3181_1738; succinate dehydrogenase cytochrome b subunit: Sputw3181_1735; succinate dehydrogenase membrane anchor subunit: Sputw3181_1736; succinate dehydrogenase flavoprotein subunit: Sputw3181_0204; succinate dehydrogenase iron-sulfur subunit: Sputw3181_0203; succinate dehydrogenase subunit C: Sputw3181_0202; succinate dehydrogenase subunit D: Sputw3181_0201.
9. Fumarate <=> (S)-Malate. (S)-Malate <=> Fumarate + H2O (R01082, EC 4.2.1.2). Catalysed by fumarate hydratase, class I: Sputw3181_0198, Sputw3181_2218; fumarate hydratase, class II: Sputw3181_3574.
10. (S)-Malate <=> Oxaloacetate. (S)-Malate + NAD+ <=> Oxaloacetate + NADH + H+ (R00342, EC 1.1.1.37). Catalysed by malate dehydrogenase: Sputw3181_0722.

## Glycolysis, core module involving three-carbon compounds (module M00002, complete in this genome)
1. Glycerone phosphate <=> D-Glyceraldehyde 3-phosphate. D-Glyceraldehyde 3-phosphate <=> Glycerone phosphate (R01015, EC 5.3.1.1). Catalysed by triosephosphate isomerase (TIM): Sputw3181_1066.
2. D-Glyceraldehyde 3-phosphate <=> 3-Phospho-D-glyceroyl phosphate. D-Glyceraldehyde 3-phosphate + Orthophosphate + NAD+ <=> 3-Phospho-D-glyceroyl phosphate + NADH + H+ (R01061, EC 1.2.1.12). Catalysed by glyceraldehyde 3-phosphate dehydrogenase (phosphorylating): Sputw3181_2117, Sputw3181_2119.
3. 3-Phospho-D-glyceroyl phosphate <=> 3-Phospho-D-glycerate. ATP + 3-Phospho-D-glycerate <=> ADP + 3-Phospho-D-glyceroyl phosphate (R01512, EC 2.7.2.3). Catalysed by phosphoglycerate kinase: Sputw3181_3299.
4. 3-Phospho-D-glycerate <=> 2-Phospho-D-glycerate. 2-Phospho-D-glycerate <=> 3-Phospho-D-glycerate (R01518, EC 5.4.2.12). Catalysed by 2,3-bisphosphoglycerate-independent phosphoglycerate mutase: Sputw3181_4038.
5. 2-Phospho-D-glycerate <=> Phosphoenolpyruvate. 2-Phospho-D-glycerate <=> Phosphoenolpyruvate + H2O (R00658, EC 4.2.1.11). Catalysed by enolase 1/2/3: Sputw3181_1255.
6. Phosphoenolpyruvate => Pyruvate. ATP + Pyruvate <=> ADP + Phosphoenolpyruvate (R00200, EC 2.7.1.40). Catalysed by pyruvate kinase: Sputw3181_2144.

## Methylcitrate cycle (module M00982, complete in this genome)
1. Oxaloacetate + Propanoyl-CoA <=> 2-Methylcitrate. 2-Methylcitrate + CoA <=> Propanoyl-CoA + Oxaloacetate + H2O (R00931, EC 2.3.3.5). Catalysed by 2-methylcitrate synthase: Sputw3181_3785.
2. 2-Methylcitrate => 2-Methyl-trans-aconitate. 2-Methylcitrate <=> 2-Methyl-trans-aconitate + H2O (R11263, EC 4.2.1.117). Catalysed by 2-methylcitrate dehydratase (2-methyl-trans-aconitate forming): Sputw3181_3786.
3. 2-Methyl-trans-aconitate <=> (Z)-But-2-ene-1,2,3-tricarboxylate (R11264, EC 5.3.3.-). Catalysed by 2-methylaconitate isomerase: Sputw3181_3787.
4. (Z)-But-2-ene-1,2,3-tricarboxylate <=> (2S,3R)-3-Hydroxybutane-1,2,3-tricarboxylate. (2S,3R)-3-Hydroxybutane-1,2,3-tricarboxylate <=> (Z)-But-2-ene-1,2,3-tricarboxylate + H2O (R04425, EC 4.2.1.99). Catalysed by aconitate hydratase 2 / 2-methylisocitrate dehydratase: Sputw3181_0534.
5. (2S,3R)-3-Hydroxybutane-1,2,3-tricarboxylate <=> Succinate. (2S,3R)-3-Hydroxybutane-1,2,3-tricarboxylate <=> Pyruvate + Succinate (R00409, EC 4.1.3.30). Catalysed by isocitrate/methylisocitrate lyase: Sputw3181_2865; methylisocitrate lyase: Sputw3181_3784.
6. Succinate <=> Fumarate. Reaction R02164 (Sputw3181_1737, Sputw3181_1738, Sputw3181_1735, Sputw3181_1736, Sputw3181_0204, Sputw3181_0203, Sputw3181_0202, Sputw3181_0201), as in step 8 of module M00009.
7. Fumarate <=> (S)-Malate. Reaction R01082 (Sputw3181_0198, Sputw3181_2218, Sputw3181_3574), as in step 9 of module M00009.
8. (S)-Malate <=> Oxaloacetate. Reaction R00342 (Sputw3181_0722), as in step 10 of module M00009.

## Glyoxylate cycle (module M00012, complete in this genome)
1. Acetyl-CoA + Oxaloacetate <=> Citrate. Reaction R00351 (Sputw3181_1734, Sputw3181_3785), as in step 1 of module M00009.
2. Citrate => cis-Aconitate. Reaction R01325 (Sputw3181_0534), as in step 2 of module M00009.
3. cis-Aconitate => Isocitrate. Reaction R01900 (Sputw3181_0534), as in step 2 of module M00009.
4. Isocitrate => Glyoxylate. Isocitrate <=> Succinate + Glyoxylate (R00479, EC 4.1.3.1). Catalysed by isocitrate/methylisocitrate lyase: Sputw3181_2865.
5. Acetyl-CoA + Glyoxylate <=> (S)-Malate. (S)-Malate + CoA <=> Acetyl-CoA + H2O + Glyoxylate (R00472, EC 2.3.3.9). Catalysed by malate synthase: Sputw3181_2866.
6. (S)-Malate <=> Oxaloacetate. Reaction R00342 (Sputw3181_0722), as in step 10 of module M00009.

## Entner-Doudoroff pathway, glucose-6P => glyceraldehyde-3P + pyruvate (module M00008, complete in this genome)
1. beta-D-Glucose 6-phosphate => D-Glucono-1,5-lactone 6-phosphate. Reaction R02736 (Sputw3181_2142), as in step 1 of module M00004.
2. D-Glucono-1,5-lactone 6-phosphate => 6-Phospho-D-gluconate. Reaction R02035 (Sputw3181_2141), as in step 2 of module M00004.
3. 6-Phospho-D-gluconate => 2-Dehydro-3-deoxy-6-phospho-D-gluconate. 6-Phospho-D-gluconate <=> 2-Dehydro-3-deoxy-6-phospho-D-gluconate + H2O (R02036, EC 4.2.1.12). Catalysed by phosphogluconate dehydratase: Sputw3181_2140.
4. 2-Dehydro-3-deoxy-6-phospho-D-gluconate <=> D-Glyceraldehyde 3-phosphate + Pyruvate (R05605, EC 4.1.2.14). Catalysed by 2-dehydro-3-deoxyphosphogluconate aldolase / (4S)-4-hydroxy-2-oxoglutarate aldolase: Sputw3181_2139.

## Glycine cleavage system (module M00621, complete in this genome)
1. Glycine + Lipoylprotein <=> [Protein]-S8-aminomethyldihydrolipoyllysine + CO2 (R03425, EC 1.4.4.2). Catalysed by glycine cleavage system P protein (glycine dehydrogenase): Sputw3181_0732.
2. [Protein]-S8-aminomethyldihydrolipoyllysine + Tetrahydrofolate <=> Dihydrolipoylprotein + 5,10-Methylenetetrahydrofolate + Ammonia (R04125, EC 2.1.2.10). Catalysed by glycine cleavage system T protein (aminomethyltransferase): Sputw3181_0730.
3. Dihydrolipoylprotein => Lipoylprotein. Dihydrolipoylprotein + NAD+ <=> Lipoylprotein + NADH + H+ (R03815, EC 1.8.1.4). Catalysed by dihydrolipoyl dehydrogenase: Sputw3181_0528.
4. From the substrate of step 2: Glycine + Tetrahydrofolate => Ammonia + 5,10-Methylenetetrahydrofolate. Glycine + Tetrahydrofolate + NAD+ <=> 5,10-Methylenetetrahydrofolate + Ammonia + CO2 + NADH + H+ (R01221, EC 1.4.1.27). Catalysed by glycine cleavage system P protein (glycine dehydrogenase): Sputw3181_0732; dihydrolipoyl dehydrogenase: Sputw3181_0528; glycine cleavage system T protein (aminomethyltransferase): Sputw3181_0730; glycine cleavage system H protein: Sputw3181_0731.

## Serine biosynthesis, glycerate-3P => serine (module M00020, complete in this genome)
1. 3-Phospho-D-glycerate => 3-Phosphonooxypyruvate. 3-Phospho-D-glycerate + NAD+ <=> 3-Phosphonooxypyruvate + NADH + H+ (R01513, EC 1.1.1.95). Catalysed by D-3-phosphoglycerate dehydrogenase / 2-oxoglutarate reductase: Sputw3181_0804.
2. 3-Phosphonooxypyruvate => O-Phospho-L-serine. O-Phospho-L-serine + 2-Oxoglutarate <=> 3-Phosphonooxypyruvate + L-Glutamate (R04173, EC 2.6.1.52). Catalysed by phosphoserine aminotransferase: Sputw3181_1943.
3. O-Phospho-L-serine => L-Serine. O-Phospho-L-serine + H2O <=> L-Serine + Orthophosphate (R00582, EC 3.1.3.3). Catalysed by phosphoserine phosphatase: Sputw3181_1194, Sputw3181_1394.

## Cysteine biosynthesis, serine => cysteine (module M00021, complete in this genome)
1. L-Serine => O-Acetyl-L-serine. L-Serine + Acetyl-CoA <=> O-Acetyl-L-serine + CoA (R00586, EC 2.3.1.30). Catalysed by serine O-acetyltransferase: Sputw3181_1860.
2. O-Acetyl-L-serine + Hydrogen sulfide => L-Cysteine. O-Acetyl-L-serine + Hydrogen sulfide <=> L-Cysteine + Acetate (R00897, EC 2.5.1.47). Catalysed by cysteine synthase: Sputw3181_1639.

## Phosphate acetyltransferase-acetate kinase pathway, acetyl-CoA => acetate (module M00579, complete in this genome)
1. Acetyl-CoA <=> Acetyl phosphate. Acetyl-CoA + Orthophosphate <=> CoA + Acetyl phosphate (R00230, EC 2.3.1.8). Catalysed by phosphate acetyltransferase: Sputw3181_1627.
2. Acetyl phosphate <=> Acetate. ATP + Acetate <=> ADP + Acetyl phosphate (R00315, EC 2.7.2.1). Catalysed by acetate kinase: Sputw3181_1628.

## Reductive pentose phosphate cycle (Calvin cycle) (module M00165, partly present)
1. CO2 + D-Ribulose 1,5-bisphosphate => 3-Phospho-D-glycerate. Reaction R00024. No gene is listed for this step.
2. 3-Phospho-D-glycerate <=> 3-Phospho-D-glyceroyl phosphate. Reaction R01512 (Sputw3181_3299), as in step 3 of module M00002.
3. 3-Phospho-D-glyceroyl phosphate <=> D-Glyceraldehyde 3-phosphate. Reaction R01061 (Sputw3181_2117, Sputw3181_2119), as in step 2 of module M00002.
4. D-Glyceraldehyde 3-phosphate <=> Glycerone phosphate. Reaction R01015 (Sputw3181_1066), as in step 1 of module M00002.
5. D-Glyceraldehyde 3-phosphate + Glycerone phosphate <=> D-Fructose 1,6-bisphosphate. D-Fructose 1,6-bisphosphate <=> Glycerone phosphate + D-Glyceraldehyde 3-phosphate (R01068, EC 4.1.2.13). Catalysed by fructose-bisphosphate aldolase, class II: Sputw3181_3298.
6. D-Fructose 1,6-bisphosphate => D-Fructose 6-phosphate. D-Fructose 1,6-bisphosphate + H2O <=> D-Fructose 6-phosphate + Orthophosphate (R00762, EC 3.1.3.11). Catalysed by fructose-1,6-bisphosphatase I: Sputw3181_3495.
7. D-Fructose 6-phosphate + D-Glyceraldehyde 3-phosphate <=> D-Erythrose 4-phosphate + D-Xylulose 5-phosphate. Reaction R01067 (Sputw3181_3301), as in step 8 of module M00004.
8. D-Erythrose 4-phosphate + Glycerone phosphate => Sedoheptulose 1,7-bisphosphate. Sedoheptulose 1,7-bisphosphate <=> Glycerone phosphate + D-Erythrose 4-phosphate (R01829, EC 4.1.2.13). Catalysed by fructose-bisphosphate aldolase, class II: Sputw3181_3298.
9. From the product of step 7: D-Erythrose 4-phosphate + D-Fructose 6-phosphate <=> Sedoheptulose 7-phosphate + D-Glyceraldehyde 3-phosphate. Reaction R08575 (Sputw3181_3116), as in step 7 of module M00004.
10. From the product of step 8: Sedoheptulose 1,7-bisphosphate => Sedoheptulose 7-phosphate. Reaction R01845. No gene is listed for this step.
11. Sedoheptulose 7-phosphate + D-Glyceraldehyde 3-phosphate <=> D-Ribose 5-phosphate + D-Xylulose 5-phosphate. Reaction R01641 (Sputw3181_3301), as in step 6 of module M00004.
12. D-Ribose 5-phosphate <=> D-Ribulose 5-phosphate. Reaction R01056 (Sputw3181_1013), as in step 5 of module M00004.
13. From the product of step 11: D-Xylulose 5-phosphate <=> D-Ribulose 5-phosphate. Reaction R01529 (Sputw3181_3842), as in step 4 of module M00004.
14. D-Ribulose 5-phosphate => D-Ribulose 1,5-bisphosphate. Reaction R01523. No gene is listed for this step.

## Photorespiration (module M00532, partly present)
1. D-Ribulose 1,5-bisphosphate => 2-Phosphoglycolate + 3-Phospho-D-glycerate. Reaction R03140. No gene is listed for this step.
2. 2-Phosphoglycolate => Glycolate. Reaction R01334. No gene is listed for this step.
3. Glycolate + Oxygen => Glyoxylate + Hydrogen peroxide. Reaction R00475. No gene is listed for this step.
4. Hydrogen peroxide => Oxygen. 2 Hydrogen peroxide <=> Oxygen + 2 H2O (R00009, EC 1.11.1.6). Catalysed by catalase: Sputw3181_2629, Sputw3181_3582.
5. From the product of step 3: Glyoxylate + L-Glutamate => 2-Oxoglutarate + Glycine. Glycine + 2-Oxoglutarate <=> Glyoxylate + L-Glutamate (R00372, EC 2.6.1.44). Catalysed by alanine-glyoxylate transaminase / serine-glyoxylate transaminase / serine-pyruvate transaminase: Sputw3181_3750.
  Alternative to step 5: Glyoxylate => Glycine. L-Alanine + Glyoxylate <=> Pyruvate + Glycine (R00369, EC 2.6.1.44). Catalysed by alanine-glyoxylate transaminase / serine-glyoxylate transaminase / serine-pyruvate transaminase: Sputw3181_3750.
6. Glycine => L-Serine. 5,10-Methylenetetrahydrofolate + Glycine + H2O <=> Tetrahydrofolate + L-Serine (R00945, EC 2.1.2.1). Catalysed by glycine hydroxymethyltransferase: Sputw3181_1232.
7. L-Serine + Glyoxylate <=> Hydroxypyruvate + Glycine (R00588, EC 2.6.1.45). Catalysed by alanine-glyoxylate transaminase / serine-glyoxylate transaminase / serine-pyruvate transaminase: Sputw3181_3750.
8. Hydroxypyruvate => D-Glycerate. D-Glycerate + NAD+ <=> Hydroxypyruvate + NADH + H+ (R01388, EC 1.1.1.29). Catalysed by glycerate dehydrogenase: Sputw3181_3170.
9. D-Glycerate => 3-Phospho-D-glycerate. Reaction R01514. No gene is listed for this step.
10. From the product of step 7: Glycine => Ammonia. Reaction R01221 (Sputw3181_0732, Sputw3181_0528, Sputw3181_0730, Sputw3181_0731), as in step 4 of module M00621.

## C4-dicarboxylic acid cycle, phosphoenolpyruvate carboxykinase type (module M00170, partly present)
1. Phosphoenolpyruvate => Oxaloacetate. Orthophosphate + Oxaloacetate <=> H2O + Phosphoenolpyruvate + CO2 (R00345, EC 4.1.1.31). Catalysed by phosphoenolpyruvate carboxylase: Sputw3181_3861.
2. Oxaloacetate <=> L-Aspartate. Reaction R00355. No gene is listed for this step.
3. L-Aspartate <=> Oxaloacetate. Reaction R00355. No gene is listed for this step.
4. Oxaloacetate => Phosphoenolpyruvate. ATP + Oxaloacetate <=> ADP + Phosphoenolpyruvate + CO2 (R00341, EC 4.1.1.49). Catalysed by phosphoenolpyruvate carboxykinase (ATP): Sputw3181_3708.

## Further reactions
  3-Hydroxypropionyl-CoA => Propenoyl-CoA. 3-Hydroxypropionyl-CoA <=> Propenoyl-CoA + H2O (R03045, EC 4.2.1.17). Catalysed by 3-hydroxyacyl-CoA dehydrogenase / enoyl-CoA hydratase / 3-hydroxybutyryl-CoA epimerase: Sputw3181_1549; 3-hydroxyacyl-CoA dehydrogenase / enoyl-CoA hydratase / 3-hydroxybutyryl-CoA epimerase / enoyl-CoA isomerase: Sputw3181_0013.
  Crotonoyl-CoA <=> (S)-3-Hydroxybutanoyl-CoA. (S)-3-Hydroxybutanoyl-CoA <=> Crotonoyl-CoA + H2O (R03026, EC 4.2.1.17). Catalysed by 3-hydroxyacyl-CoA dehydrogenase / enoyl-CoA hydratase / 3-hydroxybutyryl-CoA epimerase: Sputw3181_1549; 3-hydroxyacyl-CoA dehydrogenase / enoyl-CoA hydratase / 3-hydroxybutyryl-CoA epimerase / enoyl-CoA isomerase: Sputw3181_0013.
  (S)-3-Hydroxybutanoyl-CoA <=> Acetoacetyl-CoA. (S)-3-Hydroxybutanoyl-CoA + NAD+ <=> Acetoacetyl-CoA + NADH + H+ (R01975, EC 1.1.1.35). Catalysed by 3-hydroxyacyl-CoA dehydrogenase / enoyl-CoA hydratase / 3-hydroxybutyryl-CoA epimerase: Sputw3181_1549; 3-hydroxyacyl-CoA dehydrogenase / enoyl-CoA hydratase / 3-hydroxybutyryl-CoA epimerase / enoyl-CoA isomerase: Sputw3181_0013.
  Acetoacetyl-CoA <=> Acetyl-CoA. 2 Acetyl-CoA <=> CoA + Acetoacetyl-CoA (R00238, EC 2.3.1.9). Catalysed by acetyl-CoA C-acetyltransferase: Sputw3181_2704.
  Pyruvate => Phosphoenolpyruvate. ATP + Pyruvate + H2O <=> AMP + Phosphoenolpyruvate + Orthophosphate (R00199, EC 2.7.9.2). Catalysed by pyruvate, water dikinase: Sputw3181_1765.
  (S)-Malate <=> Pyruvate. (S)-Malate + NAD+ <=> Pyruvate + CO2 + NADH + H+ (R00214, EC 1.1.1.38). Catalysed by malate dehydrogenase (oxaloacetate-decarboxylating): Sputw3181_3391.
  Acetate => Acetyl-CoA. ATP + Acetate + CoA <=> AMP + Diphosphate + Acetyl-CoA (R00235, EC 6.2.1.1). Catalysed by acetyl-CoA synthetase: Sputw3181_1659.
  Formate + Tetrahydrofolate => 10-Formyltetrahydrofolate. Tetrahydrofolate + Formate + ATP <=> ADP + Orthophosphate + 10-Formyltetrahydrofolate (R00943, EC 6.3.4.3). Catalysed by formate--tetrahydrofolate ligase: Sputw3181_0627.
  10-Formyltetrahydrofolate => 5,10-Methenyltetrahydrofolate. 5,10-Methenyltetrahydrofolate + H2O <=> 10-Formyltetrahydrofolate + H+ (R01655, EC 3.5.4.9). Catalysed by methylenetetrahydrofolate dehydrogenase (NADP+) / methenyltetrahydrofolate cyclohydrolase: Sputw3181_2613.
  5,10-Methenyltetrahydrofolate => 5,10-Methylenetetrahydrofolate. 5,10-Methylenetetrahydrofolate + NADP+ <=> 5,10-Methenyltetrahydrofolate + NADPH (R01220, EC 1.5.1.5). Catalysed by methylenetetrahydrofolate dehydrogenase (NADP+) / methenyltetrahydrofolate cyclohydrolase: Sputw3181_2613.
  5,10-Methylenetetrahydrofolate => 5-Methyltetrahydrofolate. 5-Methyltetrahydrofolate + NAD+ <=> 5,10-Methylenetetrahydrofolate + NADH + H+ (R07168, EC 1.5.1.54). Catalysed by methylenetetrahydrofolate reductase (NADH): Sputw3181_3552.
  3-Oxopropanoate => Acetyl-CoA. 3-Oxopropanoate + CoA + NAD+ <=> Acetyl-CoA + CO2 + NADH + H+ (R00705, EC 1.2.1.18, 1.2.1.27). Catalysed by malonate-semialdehyde dehydrogenase (acetylating) / methylmalonate-semialdehyde dehydrogenase: Sputw3181_2703, Sputw3181_3081.
  3-Oxopropanoate => Acetyl-CoA. 3-Oxopropanoate + CoA + NADP+ <=> Acetyl-CoA + CO2 + NADPH + H+ (R00706, EC 1.2.1.18). Catalysed by malonate-semialdehyde dehydrogenase (acetylating) / methylmalonate-semialdehyde dehydrogenase: Sputw3181_2703, Sputw3181_3081.
  (S)-Malate <=> Pyruvate + CO2. (S)-Malate + NADP+ <=> Pyruvate + CO2 + NADPH + H+ (R00216, EC 1.1.1.40). Catalysed by malate dehydrogenase (oxaloacetate-decarboxylating)(NADP+): Sputw3181_3618.
  D-Ribose 5-phosphate <=> 5-Phospho-alpha-D-ribose 1-diphosphate. ATP + D-Ribose 5-phosphate <=> AMP + 5-Phospho-alpha-D-ribose 1-diphosphate (R01049, EC 2.7.6.1). Catalysed by ribose-phosphate pyrophosphokinase: Sputw3181_1681, Sputw3181_3378.
  Pyruvate => Acetyl-CoA. Pyruvate + CoA + NAD+ <=> Acetyl-CoA + CO2 + NADH + H+ (R00209, EC 1.2.1.104). Catalysed by pyruvate dehydrogenase E1 component: Sputw3181_0526; dihydrolipoyl dehydrogenase: Sputw3181_0528; pyruvate dehydrogenase E2 component (dihydrolipoyllysine-residue acetyltransferase): Sputw3181_0527.
  Crotonoyl-CoA => Butanoyl-CoA. Butanoyl-CoA + NAD+ <=> Crotonoyl-CoA + NADH + H+ (R01171, EC 1.3.1.44). Catalysed by enoyl-[acyl-carrier protein] reductase / trans-2-enoyl-CoA reductase (NAD+): Sputw3181_2606.
  2-Oxoglutarate => Succinyl-CoA. 2-Oxoglutarate + CoA + NAD+ <=> Succinyl-CoA + CO2 + NADH + H+ (R08549, EC 1.2.1.105). Catalysed by 2-oxoglutarate dehydrogenase E1 component: Sputw3181_1739; dihydrolipoyl dehydrogenase: Sputw3181_0528; 2-oxoglutarate dehydrogenase E2 component (dihydrolipoamide succinyltransferase): Sputw3181_1740.
  alpha-D-Glucose 6-phosphate <=> beta-D-Fructose 6-phosphate (R02740, EC 5.3.1.9). Catalysed by glucose-6-phosphate isomerase: Sputw3181_3117.
  L-Serine => Ammonia + Pyruvate. L-Serine <=> Pyruvate + Ammonia (R00220, EC 4.3.1.17, 4.3.1.19). Catalysed by L-serine dehydratase: Sputw3181_1837; threonine dehydratase: Sputw3181_3751.
  Formate => CO2. Formate + NAD+ <=> H+ + CO2 + NADH (R00519, EC 1.17.1.9). Catalysed by formate dehydrogenase major subunit: Sputw3181_0894, Sputw3181_3871, Sputw3181_3875; formate dehydrogenase iron-sulfur subunit: Sputw3181_3872, Sputw3181_3876; formate dehydrogenase subunit gamma: Sputw3181_3873, Sputw3181_3877.
  Formaldehyde => Formate. S-Formylglutathione + H2O <=> Formate + Glutathione (R00527, EC 3.1.2.12). Catalysed by S-formylglutathione hydrolase: Sputw3181_1836.
  Formaldehyde => Formate. S-(Hydroxymethyl)glutathione + NAD+ <=> S-Formylglutathione + NADH + H+ (R06983, EC 1.1.1.284). Catalysed by S-(hydroxymethyl)glutathione dehydrogenase / alcohol dehydrogenase: Sputw3181_1835.

## Modules complete in this genome
  Serine biosynthesis, glycerate-3P => serine (M00020)
  Cysteine biosynthesis, serine => cysteine (M00021)
  Citrate cycle, first carbon oxidation, oxaloacetate => 2-oxoglutarate (M00010)
  Citrate cycle, second carbon oxidation, 2-oxoglutarate => oxaloacetate (M00011)
  Glyoxylate cycle (M00012)
  Glycolysis, core module involving three-carbon compounds (M00002)
  Pentose phosphate pathway (Pentose phosphate cycle) (M00004)
  PRPP biosynthesis, ribose-5P => PRPP (M00005)
  Pentose phosphate pathway, oxidative phase, glucose-6P => ribulose-5P (M00006)
  Pentose phosphate pathway, non-oxidative phase, fructose-6P => ribose-5P (M00007)
  Entner-Doudoroff pathway, glucose-6P => glyceraldehyde-3P + pyruvate (M00008)
  Citrate cycle (TCA cycle, Krebs cycle) (M00009)
  Glycine cleavage system (M00621)
  Phosphate acetyltransferase-acetate kinase pathway, acetyl-CoA => acetate (M00579)
  CAM (Crassulacean acid metabolism), dark (M00168)
  Pyruvate oxidation, pyruvate => acetyl-CoA (M00307)
  Methylcitrate cycle (M00982)
